Lysine metabolism in an organism or community that the file does not name
Subsystem of 1432_or_mb1_mdr_rdr_dp_mb2_lib_bz_fix (JorgeAEP/JorgeEspejel_MasterThesis), a genome-scale metabolic model of an organism or community that the file does not name. It holds 12 reactions and 15 genes.
The model file names no subsystems; reactions are grouped by the subsystem or pathway that their identifiers have in BiGG, VMH, KEGG or MetaCyc, so a group may be only a fragment of its pathway.

1. D Amino acid dehydrogenase (DLYSAD)
   FAD + H2O + D-Lysine -> FADH2 + Ammonium + 6-Amino-2-oxohexanoate  (cytosol)
   Genes: KOCFGI_00756 or KOCFGI_03122 or KOCFGI_04677

2. PPD2CSPp spontaneous cyclization reaction (AOXHEXCYCL)
   6-Amino-2-oxohexanoate -> Delta1-Piperideine-2-carboxylate + H2O  (cytosol)
   Genes: none (spontaneous)

3. L PipecolateNADP 2 oxidoreductase (1PPDCRc), EC 1.5.1.1, 1.5.1.21, 1.5.1.25
   Delta1-Piperideine-2-carboxylate + H+ + NADPH -> L-pipecolic acid; piperidine-2-carboxylic acid + NADP+  (cytosol)
   Genes: KOCFGI_05985

4. L Pipecolateoxygen 1 6 oxidoreductase (LPCOXc), EC 1.5.3.7
   L-pipecolic acid; piperidine-2-carboxylic acid + O2 -> Hydrogen peroxide + H+ + 2,3,4,5-Tetrahydropyridine-2-carboxylate  (cytosol)
   Genes: KOCFGI_03113

5. AAPSAS (AADSACYCL), EC 1.2.1.31, 1.4.1.18
   H2O + H+ + 2,3,4,5-Tetrahydropyridine-2-carboxylate <-> L 2 Aminoadipate 6 semialdehyde  (cytosol)
   Genes: none (spontaneous)

6. L-aminoadipate-semialdehyde dehydrogenase (NADH) (AASAD3), EC 1.2.1.31
   L 2 Aminoadipate 6 semialdehyde + H2O + NAD+ -> L 2 Aminoadipate + 2 H+ + NADH  (cytosol)
   Genes: KOCFGI_03117

7. 2 aminoadipate transaminase (AATA), EC 2.6.1.39
   2 Oxoadipate + L-Glutamate <-> L 2 Aminoadipate + 2-Oxoglutarate  (cytosol)
   Genes: KOCFGI_04508 or KOCFGI_06212

8. 5-aminopentanoate:2-oxoglutarate aminotransferase (APTNAT), EC 2.6.1.48
   5-Aminopentanoate + 2-Oxoglutarate <-> L-Glutamate + 5-Oxopentanoate  (cytosol)
   Genes: KOCFGI_05538

9. Glutarate-semialdehyde:NAD+ oxidoreductase (OXPTNDH), EC 1.2.1.20
   H2O + NAD+ + 5-Oxopentanoate <-> Glutarate + 2 H+ + NADH  (cytosol)
   Genes: KOCFGI_01861 or KOCFGI_03210

10. Glutaryl-CoA synthetase (GLCOAS), EC 6.2.1.6
   ATP + CoA + Glutarate -> ADP + Glutaryl-CoA mitochondria + Phosphate  (cytosol)
   Genes: KOCFGI_02954

11. Glutaryl CoAdihydrolipoamide S succinyltransferase (GLCOASYNT), EC 2.3.1.61
   S-Glutaryldihydrolipoamide + CoA <-> Dihydrolipoamide + Glutaryl-CoA mitochondria  (cytosol)
   Genes: KOCFGI_02952 or KOCFGI_02953

12. Glutaryl-CoA dehydrogenase (citosol) (GLUTCOADHc), EC 1.3.8.6, 1.3.99.7
   FAD + H+ + Glutaryl-CoA mitochondria -> Crotonoyl-CoA + CO2 + FADH2  (cytosol)
   Genes: KOCFGI_00537